Propanoate metabolism in Providencia rettgeri DSM 1131
Subsystem of AGORA 1.03 Providencia rettgeri DSM 1131, a genome-scale metabolic model of Providencia rettgeri DSM 1131. It holds 7 reactions and 9 genes.

- (2S,3R)-3-hydroxybutane-1,2,3-tricarboxylate ⇌ pyruvate + Succinate in the cytosol. methylisocitrate lyase (EC 4.1.3.30), encoded by 521000.6.peg.507.
- 2-Oxobutanoate + CoA → Formate + Propanoyl-CoA in the cytosol. 2-Oxobutanoate formate lyase (EC 2.3.1, 2.3.1.54), encoded by 521000.6.peg.2750 or 521000.6.peg.3981 or 521000.6.peg.734.
- H2O + Oxaloacetate + Propanoyl-CoA → 2-methylcitrate(3-) + CoA + H+ in the cytosol. 2-Methylcitrate Synthase (EC 2.3.3.5), encoded by 521000.6.peg.506.
- 2-methylcitrate(3-) → (Z)-but-2-ene-1,2,3-tricarboxylate + H2O in the cytosol. 2-methylcitrate dehydratase (EC 4.2.1.79), encoded by 521000.6.peg.505.
- phosphate + Propanoyl-CoA → CoA + Propanoyl phosphate in the cytosol. Phosphate acetyltransferase (EC 2.3.1.222, 2.3.1.8), encoded by 521000.6.peg.2337.
- ADP + Propanoyl phosphate ⇌ ATP + propionate in the cytosol. Propionate kinase (EC 2.7.2.15), encoded by 521000.6.peg.2336.
- ATP + CoA + propionate → ADP + phosphate + Propanoyl-CoA in the cytosol. Acetate Coenzyme A Ligase (ADP-Forming) (EC 6.2.1.13), encoded by 521000.6.peg.1482.